Pathway: Metabolic pathways - Amphimedon queenslandica (sponge) (part 1 of 8)
KEGG pathway aqu01100
Organism: Amphimedon queenslandica (sponge) (Eukaryotes > Animals > other Metazoa > Poriferans)
Derived from the reference map by orthology, which does not show that the pathway is active here.
Class: Pathway map

## beta-Oxidation (module M00087, complete in this genome)
1) Palmitoyl-CoA <=> trans-Hexadec-2-enoyl-CoA. Palmitoyl-CoA + FAD <=> trans-Hexadec-2-enoyl-CoA + FADH2 (R01279, EC 1.3.3.6, 1.3.8.7, 1.3.8.9). Catalysed by acyl-CoA oxidase: 100632079, 100634835, 100636887, 100638349, 100639130, 100641682; acyl-CoA dehydrogenase: 100634812; very long chain acyl-CoA dehydrogenase: 100638454.
2) trans-Hexadec-2-enoyl-CoA <=> (S)-3-Hydroxyhexadecanoyl-CoA. (S)-3-Hydroxyhexadecanoyl-CoA <=> trans-Hexadec-2-enoyl-CoA + H2O (R04738, EC 4.2.1.17). Catalysed by enoyl-CoA hydratase: 100633933; enoyl-CoA hydratase / long-chain 3-hydroxyacyl-CoA dehydrogenase: 100631983.
3) (S)-3-Hydroxyhexadecanoyl-CoA <=> 3-Oxopalmitoyl-CoA. (S)-3-Hydroxyhexadecanoyl-CoA + NAD+ <=> 3-Oxopalmitoyl-CoA + NADH + H+ (R04737, EC 1.1.1.211, 1.1.1.35). Catalysed by 3-hydroxyacyl-CoA dehydrogenase: 100637276; enoyl-CoA hydratase / long-chain 3-hydroxyacyl-CoA dehydrogenase: 100631983.
4) 3-Oxopalmitoyl-CoA <=> Tetradecanoyl-CoA + Acetyl-CoA. Tetradecanoyl-CoA + Acetyl-CoA <=> CoA + 3-Oxopalmitoyl-CoA (R03991, EC 2.3.1.16). Catalysed by acetyl-CoA acyltransferase 2: 100636926.
5) Tetradecanoyl-CoA <=> trans-Tetradec-2-enoyl-CoA. Tetradecanoyl-CoA + FAD <=> trans-Tetradec-2-enoyl-CoA + FADH2 (R03990, EC 1.3.3.6, 1.3.8.7, 1.3.8.9). Catalysed by acyl-CoA oxidase: 100632079, 100634835, 100636887, 100638349, 100639130, 100641682; acyl-CoA dehydrogenase: 100634812; very long chain acyl-CoA dehydrogenase: 100638454.
6) trans-Tetradec-2-enoyl-CoA <=> (S)-3-Hydroxytetradecanoyl-CoA. (S)-3-Hydroxytetradecanoyl-CoA <=> trans-Tetradec-2-enoyl-CoA + H2O (R04740, EC 4.2.1.17). Catalysed by enoyl-CoA hydratase: 100633933; enoyl-CoA hydratase / long-chain 3-hydroxyacyl-CoA dehydrogenase: 100631983.
7) (S)-3-Hydroxytetradecanoyl-CoA <=> 3-Oxotetradecanoyl-CoA. (S)-3-Hydroxytetradecanoyl-CoA + NAD+ <=> 3-Oxotetradecanoyl-CoA + NADH (R04739, EC 1.1.1.211, 1.1.1.35). Catalysed by 3-hydroxyacyl-CoA dehydrogenase: 100637276; enoyl-CoA hydratase / long-chain 3-hydroxyacyl-CoA dehydrogenase: 100631983.
8) 3-Oxotetradecanoyl-CoA <=> Lauroyl-CoA + Acetyl-CoA. Lauroyl-CoA + Acetyl-CoA <=> CoA + 3-Oxotetradecanoyl-CoA (R03858, EC 2.3.1.16). Catalysed by acetyl-CoA acyltransferase 2: 100636926.
9) Lauroyl-CoA <=> 2-trans-Dodecenoyl-CoA. Lauroyl-CoA + FAD <=> 2-trans-Dodecenoyl-CoA + FADH2 (R03857, EC 1.3.3.6, 1.3.8.7). Catalysed by acyl-CoA oxidase: 100632079, 100634835, 100636887, 100638349, 100639130, 100641682; acyl-CoA dehydrogenase: 100634812.
10) 2-trans-Dodecenoyl-CoA <=> (S)-3-Hydroxydodecanoyl-CoA. (S)-3-Hydroxydodecanoyl-CoA <=> 2-trans-Dodecenoyl-CoA + H2O (R04170, EC 4.2.1.17). Catalysed by enoyl-CoA hydratase: 100633933; enoyl-CoA hydratase / long-chain 3-hydroxyacyl-CoA dehydrogenase: 100631983.
11) (S)-3-Hydroxydodecanoyl-CoA <=> 3-Oxododecanoyl-CoA. (S)-3-Hydroxydodecanoyl-CoA + NAD+ <=> 3-Oxododecanoyl-CoA + NADH + H+ (R04741, EC 1.1.1.211, 1.1.1.35). Catalysed by 3-hydroxyacyl-CoA dehydrogenase: 100637276; enoyl-CoA hydratase / long-chain 3-hydroxyacyl-CoA dehydrogenase: 100631983.
12) 3-Oxododecanoyl-CoA <=> Decanoyl-CoA + Acetyl-CoA. Decanoyl-CoA + Acetyl-CoA <=> CoA + 3-Oxododecanoyl-CoA (R04742, EC 2.3.1.16). Catalysed by acetyl-CoA acyltransferase 2: 100636926.
13) Decanoyl-CoA <=> trans-Dec-2-enoyl-CoA. Decanoyl-CoA + FAD <=> trans-Dec-2-enoyl-CoA + FADH2 (R04754, EC 1.3.3.6, 1.3.8.7). Catalysed by acyl-CoA oxidase: 100632079, 100634835, 100636887, 100638349, 100639130, 100641682; acyl-CoA dehydrogenase: 100634812.
14) trans-Dec-2-enoyl-CoA <=> (S)-Hydroxydecanoyl-CoA. (S)-Hydroxydecanoyl-CoA <=> trans-Dec-2-enoyl-CoA + H2O (R04744, EC 4.2.1.17). Catalysed by enoyl-CoA hydratase: 100633933; enoyl-CoA hydratase / long-chain 3-hydroxyacyl-CoA dehydrogenase: 100631983.
15) (S)-Hydroxydecanoyl-CoA <=> 3-Oxodecanoyl-CoA. (S)-Hydroxydecanoyl-CoA + NAD+ <=> 3-Oxodecanoyl-CoA + NADH + H+ (R04743, EC 1.1.1.211, 1.1.1.35). Catalysed by 3-hydroxyacyl-CoA dehydrogenase: 100637276; enoyl-CoA hydratase / long-chain 3-hydroxyacyl-CoA dehydrogenase: 100631983.
16) 3-Oxodecanoyl-CoA <=> Octanoyl-CoA + Acetyl-CoA. Octanoyl-CoA + Acetyl-CoA <=> CoA + 3-Oxodecanoyl-CoA (R03778, EC 2.3.1.16). Catalysed by acetyl-CoA acyltransferase 2: 100636926.
17) Octanoyl-CoA <=> trans-Oct-2-enoyl-CoA. Octanoyl-CoA + FAD <=> trans-Oct-2-enoyl-CoA + FADH2 (R03777, EC 1.3.3.6, 1.3.8.7). Catalysed by acyl-CoA oxidase: 100632079, 100634835, 100636887, 100638349, 100639130, 100641682; acyl-CoA dehydrogenase: 100634812.
18) trans-Oct-2-enoyl-CoA <=> (S)-3-Hydroxyoctanoyl-CoA. (S)-3-Hydroxyoctanoyl-CoA <=> trans-Oct-2-enoyl-CoA + H2O (R04746, EC 4.2.1.17). Catalysed by enoyl-CoA hydratase: 100633933; enoyl-CoA hydratase / long-chain 3-hydroxyacyl-CoA dehydrogenase: 100631983.
19) (S)-3-Hydroxyoctanoyl-CoA <=> 3-Oxooctanoyl-CoA. (S)-3-Hydroxyoctanoyl-CoA + NAD+ <=> 3-Oxooctanoyl-CoA + NADH + H+ (R04745, EC 1.1.1.211, 1.1.1.35). Catalysed by 3-hydroxyacyl-CoA dehydrogenase: 100637276; enoyl-CoA hydratase / long-chain 3-hydroxyacyl-CoA dehydrogenase: 100631983.
20) 3-Oxooctanoyl-CoA <=> Hexanoyl-CoA + Acetyl-CoA. Hexanoyl-CoA + Acetyl-CoA <=> CoA + 3-Oxooctanoyl-CoA (R04747, EC 2.3.1.16). Catalysed by acetyl-CoA acyltransferase 2: 100636926.
21) Hexanoyl-CoA <=> trans-Hex-2-enoyl-CoA. Hexanoyl-CoA + FAD <=> trans-Hex-2-enoyl-CoA + FADH2 (R04751, EC 1.3.3.6, 1.3.8.5, 1.3.8.7). Catalysed by acyl-CoA oxidase: 100632079, 100634835, 100636887, 100638349, 100639130, 100641682; acyl-CoA dehydrogenase: 100634812; short-chain 2-methylacyl-CoA dehydrogenase: 100640316.
22) trans-Hex-2-enoyl-CoA <=> (S)-Hydroxyhexanoyl-CoA. (S)-Hydroxyhexanoyl-CoA <=> trans-Hex-2-enoyl-CoA + H2O (R04749, EC 4.2.1.17). Catalysed by enoyl-CoA hydratase: 100633933; enoyl-CoA hydratase / long-chain 3-hydroxyacyl-CoA dehydrogenase: 100631983.
23) (S)-Hydroxyhexanoyl-CoA <=> 3-Oxohexanoyl-CoA. (S)-Hydroxyhexanoyl-CoA + NAD+ <=> 3-Oxohexanoyl-CoA + NADH + H+ (R04748, EC 1.1.1.211, 1.1.1.35). Catalysed by 3-hydroxyacyl-CoA dehydrogenase: 100637276; enoyl-CoA hydratase / long-chain 3-hydroxyacyl-CoA dehydrogenase: 100631983.
24) 3-Oxohexanoyl-CoA <=> Butanoyl-CoA + Acetyl-CoA. Acetyl-CoA + Butanoyl-CoA <=> CoA + 3-Oxohexanoyl-CoA (R01177, EC 2.3.1.16, 2.3.1.9). Catalysed by acetyl-CoA C-acetyltransferase: 100637195, 100640482; acetyl-CoA acyltransferase 2: 100636926.
25) Butanoyl-CoA <=> Crotonoyl-CoA. Butanoyl-CoA + FAD <=> FADH2 + Crotonoyl-CoA (R01175, EC 1.3.3.6, 1.3.8.7). Catalysed by acyl-CoA oxidase: 100632079, 100634835, 100636887, 100638349, 100639130, 100641682; acyl-CoA dehydrogenase: 100634812; short-chain 2-methylacyl-CoA dehydrogenase: 100640316.
26) Crotonoyl-CoA <=> (S)-3-Hydroxybutanoyl-CoA. (S)-3-Hydroxybutanoyl-CoA <=> Crotonoyl-CoA + H2O (R03026, EC 4.2.1.17). Catalysed by enoyl-CoA hydratase: 100633933; enoyl-CoA hydratase / long-chain 3-hydroxyacyl-CoA dehydrogenase: 100631983.
27) (S)-3-Hydroxybutanoyl-CoA <=> Acetoacetyl-CoA. (S)-3-Hydroxybutanoyl-CoA + NAD+ <=> Acetoacetyl-CoA + NADH + H+ (R01975, EC 1.1.1.35). Catalysed by 3-hydroxyacyl-CoA dehydrogenase: 100637276.
28) Acetoacetyl-CoA <=> Acetyl-CoA. 2 Acetyl-CoA <=> CoA + Acetoacetyl-CoA (R00238, EC 2.3.1.16, 2.3.1.9). Catalysed by acetyl-CoA C-acetyltransferase: 100637195, 100640482; acetyl-CoA acyltransferase 2: 100636926.

## Fatty acid elongation in mitochondria (module M00085, complete in this genome)
1) Acyl-CoA + Acetyl-CoA => 3-Oxoacyl-CoA. Acyl-CoA + Acetyl-CoA <=> CoA + 3-Oxoacyl-CoA (R00391, EC 2.3.1.16). Catalysed by acetyl-CoA acyltransferase 2: 100636926.
2) 3-Oxoacyl-CoA => (3S)-3-Hydroxyacyl-CoA. (3S)-3-Hydroxyacyl-CoA + NAD+ <=> 3-Oxoacyl-CoA + NADH + H+ (R01778, EC 1.1.1.211, 1.1.1.35). Catalysed by 3-hydroxyacyl-CoA dehydrogenase: 100637276; enoyl-CoA hydratase / long-chain 3-hydroxyacyl-CoA dehydrogenase: 100631983.
3) (3S)-3-Hydroxyacyl-CoA => trans-2,3-Dehydroacyl-CoA. (3S)-3-Hydroxyacyl-CoA <=> trans-2,3-Dehydroacyl-CoA + H2O (R02685, EC 4.2.1.17). Catalysed by enoyl-CoA hydratase: 100633933; enoyl-CoA hydratase / long-chain 3-hydroxyacyl-CoA dehydrogenase: 100631983.
4) trans-2,3-Dehydroacyl-CoA => Acyl-CoA. Acyl-CoA + NADP+ <=> trans-2,3-Dehydroacyl-CoA + NADPH + H+ (R07162, EC 1.3.1.38). Catalysed by mitochondrial enoyl-[acyl-carrier protein] reductase / trans-2-enoyl-CoA reductase: 100632199.
5) From the substrate of step 1: Butanoyl-CoA + Acetyl-CoA <=> 3-Oxohexanoyl-CoA. Reaction R01177 (100637195, 100640482, 100636926), as in step 24 of module M00087.
6) 3-Oxohexanoyl-CoA <=> (S)-Hydroxyhexanoyl-CoA. Reaction R04748 (100637276, 100631983), as in step 23 of module M00087.
7) (S)-Hydroxyhexanoyl-CoA <=> trans-Hex-2-enoyl-CoA. Reaction R04749 (100633933, 100631983), as in step 22 of module M00087.
8) trans-Hex-2-enoyl-CoA <=> Hexanoyl-CoA. trans-Hex-2-enoyl-CoA + NADPH + H+ <=> Hexanoyl-CoA + NADP+ (R06985, EC 1.3.1.38). Catalysed by mitochondrial enoyl-[acyl-carrier protein] reductase / trans-2-enoyl-CoA reductase: 100632199.
9) Hexanoyl-CoA + Acetyl-CoA <=> 3-Oxooctanoyl-CoA. Reaction R04747 (100636926), as in step 20 of module M00087.
10) 3-Oxooctanoyl-CoA <=> (S)-3-Hydroxyoctanoyl-CoA. Reaction R04745 (100637276, 100631983), as in step 19 of module M00087.
11) (S)-3-Hydroxyoctanoyl-CoA <=> trans-Oct-2-enoyl-CoA. Reaction R04746 (100633933, 100631983), as in step 18 of module M00087.
12) trans-Oct-2-enoyl-CoA <=> Octanoyl-CoA. Octanoyl-CoA + NADP+ <=> trans-Oct-2-enoyl-CoA + NADPH + H+ (R03776, EC 1.3.1.38). Catalysed by mitochondrial enoyl-[acyl-carrier protein] reductase / trans-2-enoyl-CoA reductase: 100632199.
13) Octanoyl-CoA + Acetyl-CoA <=> 3-Oxodecanoyl-CoA. Reaction R03778 (100636926), as in step 16 of module M00087.
14) 3-Oxodecanoyl-CoA <=> (S)-Hydroxydecanoyl-CoA. Reaction R04743 (100637276, 100631983), as in step 15 of module M00087.
15) (S)-Hydroxydecanoyl-CoA <=> trans-Dec-2-enoyl-CoA. Reaction R04744 (100633933, 100631983), as in step 14 of module M00087.
16) trans-Dec-2-enoyl-CoA <=> Decanoyl-CoA. Decanoyl-CoA + NADP+ <=> trans-Dec-2-enoyl-CoA + NADPH + H+ (R04753, EC 1.3.1.38). Catalysed by mitochondrial enoyl-[acyl-carrier protein] reductase / trans-2-enoyl-CoA reductase: 100632199.
17) Decanoyl-CoA + Acetyl-CoA <=> 3-Oxododecanoyl-CoA. Reaction R04742 (100636926), as in step 12 of module M00087.
18) 3-Oxododecanoyl-CoA <=> (S)-3-Hydroxydodecanoyl-CoA. Reaction R04741 (100637276, 100631983), as in step 11 of module M00087.
19) (S)-3-Hydroxydodecanoyl-CoA <=> 2-trans-Dodecenoyl-CoA. Reaction R04170 (100633933, 100631983), as in step 10 of module M00087.
20) 2-trans-Dodecenoyl-CoA <=> Lauroyl-CoA. Lauroyl-CoA + NADP+ <=> 2-trans-Dodecenoyl-CoA + NADPH + H+ (R03856, EC 1.3.1.38). Catalysed by mitochondrial enoyl-[acyl-carrier protein] reductase / trans-2-enoyl-CoA reductase: 100632199.
21) Lauroyl-CoA + Acetyl-CoA <=> 3-Oxotetradecanoyl-CoA. Reaction R03858 (100636926), as in step 8 of module M00087.
22) 3-Oxotetradecanoyl-CoA <=> (S)-3-Hydroxytetradecanoyl-CoA. Reaction R04739 (100637276, 100631983), as in step 7 of module M00087.
23) (S)-3-Hydroxytetradecanoyl-CoA <=> trans-Tetradec-2-enoyl-CoA. Reaction R04740 (100633933, 100631983), as in step 6 of module M00087.
24) trans-Tetradec-2-enoyl-CoA <=> Tetradecanoyl-CoA. Tetradecanoyl-CoA + NADP+ <=> trans-Tetradec-2-enoyl-CoA + NADPH + H+ (R03989, EC 1.3.1.38). Catalysed by mitochondrial enoyl-[acyl-carrier protein] reductase / trans-2-enoyl-CoA reductase: 100632199.
25) Tetradecanoyl-CoA + Acetyl-CoA <=> 3-Oxopalmitoyl-CoA. Reaction R03991 (100636926), as in step 4 of module M00087.
26) 3-Oxopalmitoyl-CoA <=> (S)-3-Hydroxyhexadecanoyl-CoA. Reaction R04737 (100637276, 100631983), as in step 3 of module M00087.
27) (S)-3-Hydroxyhexadecanoyl-CoA <=> trans-Hexadec-2-enoyl-CoA. Reaction R04738 (100633933, 100631983), as in step 2 of module M00087.
28) trans-Hexadec-2-enoyl-CoA <=> Palmitoyl-CoA. Palmitoyl-CoA + NADP+ <=> trans-Hexadec-2-enoyl-CoA + NADPH + H+ (R01278, EC 1.3.1.38). Catalysed by mitochondrial enoyl-[acyl-carrier protein] reductase / trans-2-enoyl-CoA reductase: 100632199.

## N-glycan precursor biosynthesis (module M00055, complete in this genome)
1) Dolichyl phosphate <=> N-Acetyl-D-glucosaminyldiphosphodolichol. UDP-N-acetyl-alpha-D-glucosamine + Dolichyl phosphate <=> UMP + N-Acetyl-D-glucosaminyldiphosphodolichol (R05969, EC 2.7.8.15). Catalysed by UDP-N-acetylglucosamine--dolichyl-phosphate N-acetylglucosaminephosphotransferase: 100632537, 100636808.
2) N-Acetyl-D-glucosaminyldiphosphodolichol <=> N,N'-Chitobiosyldiphosphodolichol. UDP-N-acetyl-D-glucosamine + N-Acetyl-D-glucosaminyldiphosphodolichol <=> UDP + N,N'-Chitobiosyldiphosphodolichol (R05970, EC 2.4.1.141). Catalysed by beta-1,4-N-acetylglucosaminyltransferase: 100635800, 100640427, 109592426; beta-1,4-N-acetylglucosaminyltransferase: 100642154.
3) N,N'-Chitobiosyldiphosphodolichol <=> (GlcNAc)2 (Man)1 (PP-Dol)1. GDP-D-mannose + N,N'-Chitobiosyldiphosphodolichol <=> GDP + G00003 (R05972, EC 2.4.1.142). Catalysed by beta-1,4-mannosyltransferase: 100640304.
4) (GlcNAc)2 (Man)1 (PP-Dol)1 <=> (GlcNAc)2 (Man)2 (PP-Dol)1. GDP-D-mannose + G00003 <=> GDP + G00004 (R05973, EC 2.4.1.132). Catalysed by alpha-1,3/alpha-1,6-mannosyltransferase: 100632336.
5) (GlcNAc)2 (Man)2 (PP-Dol)1 <=> (GlcNAc)2 (Man)3 (PP-Dol)1. GDP-D-mannose + G00004 <=> GDP + G00005 (R06238, EC 2.4.1.257). Catalysed by alpha-1,3/alpha-1,6-mannosyltransferase: 100632336.
6) (GlcNAc)2 (Man)3 (PP-Dol)1 <=> (GlcNAc)2 (Man)4 (PP-Dol)1. G00005 + GDP-D-mannose <=> G10526 + GDP (R06127, EC 2.4.1.131). Catalysed by alpha-1,2-mannosyltransferase: 105316734.
7) (GlcNAc)2 (Man)4 (PP-Dol)1 <=> (GlcNAc)2 (Man)5 (PP-Dol)1. G10526 + GDP-D-mannose <=> G00006 + GDP (R06128, EC 2.4.1.131). Catalysed by alpha-1,2-mannosyltransferase: 105316734.
8) (GlcNAc)2 (Man)5 (PP-Dol)1 <=> (GlcNAc)2 (Man)6 (PP-Dol)1. Dolichyl phosphate D-mannose + G00006 <=> Dolichyl phosphate + G10595 (R06258, EC 2.4.1.258). Catalysed by alpha-1,3-mannosyltransferase: 100637852, 100641948.
9) (GlcNAc)2 (Man)6 (PP-Dol)1 <=> (GlcNAc)2 (Man)7 (PP-Dol)1. Dolichyl phosphate D-mannose + G10595 <=> Dolichyl phosphate + G10596 (R06259, EC 2.4.1.259). Catalysed by alpha-1,2-mannosyltransferase: 100632605.
10) (GlcNAc)2 (Man)7 (PP-Dol)1 <=> (GlcNAc)2 (Man)8 (PP-Dol)1. Dolichyl phosphate D-mannose + G10596 <=> Dolichyl phosphate + G10597 (R06260, EC 2.4.1.260). Catalysed by alpha-1,6-mannosyltransferase: 100640861.
11) (GlcNAc)2 (Man)8 (PP-Dol)1 <=> (GlcNAc)2 (Man)9 (PP-Dol)1. Dolichyl phosphate D-mannose + G10597 <=> Dolichyl phosphate + G00007 (R06261, EC 2.4.1.261). Catalysed by alpha-1,2-mannosyltransferase: 100632605.
12) From the substrate of step 1: Dolichyl phosphate <=> Dolichyl beta-D-glucosyl phosphate. UDP-glucose + Dolichyl phosphate <=> UDP + Dolichyl beta-D-glucosyl phosphate (R01005, EC 2.4.1.117). Catalysed by dolichyl-phosphate beta-glucosyltransferase: 100633549.
13) Dolichyl beta-D-glucosyl phosphate + (GlcNAc)2 (Man)9 (PP-Dol)1 <=> (Glc)1 (GlcNAc)2 (Man)9 (PP-Dol)1. Dolichyl D-glucosyl phosphate + G00007 <=> Dolichyl phosphate + G10598 (R06262, EC 2.4.1.267). Catalysed by alpha-1,3-glucosyltransferase: 100637175.
14) (Glc)1 (GlcNAc)2 (Man)9 (PP-Dol)1 <=> (Glc)2 (GlcNAc)2 (Man)9 (PP-Dol)1. Dolichyl D-glucosyl phosphate + G10598 <=> Dolichyl phosphate + G10599 (R06263, EC 2.4.1.265). Catalysed by alpha-1,3-glucosyltransferase: 100635670, 100641641.
15) (Glc)2 (GlcNAc)2 (Man)9 (PP-Dol)1 <=> (Glc)3 (GlcNAc)2 (Man)9 (PP-Dol)1. Dolichyl D-glucosyl phosphate + G10599 <=> Dolichyl phosphate + G00008 (R06264, EC 2.4.1.256). Catalysed by alpha-1,2-glucosyltransferase: 100637452.

## Citrate cycle (TCA cycle, Krebs cycle) (module M00009, complete in this genome)
1) Acetyl-CoA + Oxaloacetate <=> Citrate. Citrate + CoA <=> Acetyl-CoA + H2O + Oxaloacetate (R00351, EC 2.3.3.1). Catalysed by citrate synthase: 100637505.
2) Citrate <=> Isocitrate. Citrate <=> cis-Aconitate + H2O (R01325, EC 4.2.1.3). Catalysed by aconitate hydratase: 100634468, 100637751. Then: Isocitrate <=> cis-Aconitate + H2O (R01900, EC 4.2.1.3). Catalysed by aconitate hydratase: 100634468, 100637751. Alternatively: Citrate <=> Isocitrate (R01324, EC 4.2.1.3). Catalysed by aconitate hydratase: 100634468, 100637751.
3) Isocitrate <=> 2-Oxoglutarate. Isocitrate + NADP+ <=> Oxalosuccinate + NADPH + H+ (R01899, EC 1.1.1.42). Catalysed by isocitrate dehydrogenase: 100636618. Then: Oxalosuccinate <=> 2-Oxoglutarate + CO2 (R00268, EC 1.1.1.42). Catalysed by isocitrate dehydrogenase: 100636618. Alternatively: Isocitrate + NADP+ <=> 2-Oxoglutarate + CO2 + NADPH + H+ (R00267, EC 1.1.1.42). Catalysed by isocitrate dehydrogenase: 100636618. Alternatively: Isocitrate + NAD+ <=> 2-Oxoglutarate + CO2 + NADH + H+ (R00709, EC 1.1.1.41). Catalysed by isocitrate dehydrogenase (NAD+): 100632637, 100635555, 100636381.
4) 2-Oxoglutarate + Enzyme N6-(lipoyl)lysine => [Dihydrolipoyllysine-residue succinyltransferase] S-succinyldihydrolipoyllysine. 2-Oxoglutarate + Thiamin diphosphate <=> 3-Carboxy-1-hydroxypropyl-ThPP + CO2 (R00621, EC 1.2.4.2). Catalysed by 2-oxoglutarate dehydrogenase E1 component: 100637224. Then: 3-Carboxy-1-hydroxypropyl-ThPP + Enzyme N6-(lipoyl)lysine <=> [Dihydrolipoyllysine-residue succinyltransferase] S-succinyldihydrolipoyllysine + Thiamin diphosphate (R03316, EC 1.2.4.2). Catalysed by 2-oxoglutarate dehydrogenase E1 component: 100637224. Alternatively: 2-Oxoglutarate + Enzyme N6-(lipoyl)lysine <=> [Dihydrolipoyllysine-residue succinyltransferase] S-succinyldihydrolipoyllysine + CO2 (R01700, EC 1.2.4.2). Catalysed by 2-oxoglutarate dehydrogenase E1 component: 100637224.
5) [Dihydrolipoyllysine-residue succinyltransferase] S-succinyldihydrolipoyllysine => Succinyl-CoA + Enzyme N6-(dihydrolipoyl)lysine. Succinyl-CoA + Enzyme N6-(dihydrolipoyl)lysine <=> CoA + [Dihydrolipoyllysine-residue succinyltransferase] S-succinyldihydrolipoyllysine (R02570, EC 2.3.1.61). Catalysed by 2-oxoglutarate dehydrogenase E2 component (dihydrolipoamide succinyltransferase): 100633634, 100633762.
6) Enzyme N6-(dihydrolipoyl)lysine <=> Enzyme N6-(lipoyl)lysine. Enzyme N6-(dihydrolipoyl)lysine + NAD+ <=> Enzyme N6-(lipoyl)lysine + NADH + H+ (R07618, EC 1.8.1.4). Catalysed by dihydrolipoyl dehydrogenase: 100640270.
7) Succinyl-CoA <=> Succinate. GTP + Succinate + CoA <=> GDP + Orthophosphate + Succinyl-CoA (R00432, EC 6.2.1.4). Catalysed by succinyl-CoA synthetase alpha subunit: 100641457; succinyl-CoA synthetase beta subunit: 100634721, 100639406. Alternatively: ITP + Succinate + CoA <=> IDP + Orthophosphate + Succinyl-CoA (R00727, EC 6.2.1.4). Catalysed by succinyl-CoA synthetase alpha subunit: 100641457; succinyl-CoA synthetase beta subunit: 100634721, 100639406.
8) Succinate <=> Fumarate. Quinone + Succinate <=> Hydroquinone + Fumarate (R02164, EC 1.3.5.1). Catalysed by succinate dehydrogenase (ubiquinone) flavoprotein subunit: 100632409; succinate dehydrogenase (ubiquinone) iron-sulfur subunit: 100632374; succinate dehydrogenase (ubiquinone) cytochrome b560 subunit: 100633388; succinate dehydrogenase (ubiquinone) membrane anchor subunit: 100633514.
9) Fumarate <=> (S)-Malate. (S)-Malate <=> Fumarate + H2O (R01082, EC 4.2.1.2). Catalysed by fumarate hydratase, class II: 100635680.
10) (S)-Malate <=> Oxaloacetate. (S)-Malate + NAD+ <=> Oxaloacetate + NADH + H+ (R00342, EC 1.1.1.37). Catalysed by malate dehydrogenase: 100639823; malate dehydrogenase: 100641593.

## Pentose phosphate pathway (Pentose phosphate cycle) (module M00004, complete in this genome)
1) beta-D-Glucose 6-phosphate <=> D-Glucono-1,5-lactone 6-phosphate. beta-D-Glucose 6-phosphate + NADP+ <=> D-Glucono-1,5-lactone 6-phosphate + NADPH + H+ (R02736, EC 1.1.1.363, 1.1.1.49). Catalysed by glucose-6-phosphate 1-dehydrogenase: 100631851; hexose-6-phosphate dehydrogenase: 105314200. Alternatively: beta-D-Glucose 6-phosphate + NAD+ <=> D-Glucono-1,5-lactone 6-phosphate + NADH + H+ (R10907, EC 1.1.1.363). Catalysed by glucose-6-phosphate 1-dehydrogenase: 100631851.
2) D-Glucono-1,5-lactone 6-phosphate <=> 6-Phospho-D-gluconate. D-Glucono-1,5-lactone 6-phosphate + H2O <=> 6-Phospho-D-gluconate (R02035, EC 3.1.1.31). Catalysed by 6-phosphogluconolactonase: 100631437; hexose-6-phosphate dehydrogenase: 105314200.
3) 6-Phospho-D-gluconate <=> D-Ribulose 5-phosphate. 6-Phospho-D-gluconate + NADP+ <=> D-Ribulose 5-phosphate + CO2 + NADPH + H+ (R01528, EC 1.1.1.44). Catalysed by 6-phosphogluconate dehydrogenase: 100641546. Alternatively: 6-Phospho-D-gluconate + NAD+ <=> D-Ribulose 5-phosphate + CO2 + NADH + H+ (R10221, EC 1.1.1.343). Catalysed by 6-phosphogluconate dehydrogenase: 100641546.
4) D-Ribulose 5-phosphate <=> D-Xylulose 5-phosphate (R01529, EC 5.1.3.1). Catalysed by ribulose-phosphate 3-epimerase: 100640659.
5) From the product of step 3: D-Ribulose 5-phosphate <=> D-Ribose 5-phosphate. D-Ribose 5-phosphate <=> D-Ribulose 5-phosphate (R01056, EC 5.3.1.6). Catalysed by ribose 5-phosphate isomerase A: 100631855.
6) D-Ribose 5-phosphate + D-Xylulose 5-phosphate <=> Sedoheptulose 7-phosphate + D-Glyceraldehyde 3-phosphate. Sedoheptulose 7-phosphate + D-Glyceraldehyde 3-phosphate <=> D-Ribose 5-phosphate + D-Xylulose 5-phosphate (R01641, EC 2.2.1.1). Catalysed by transketolase: 100635725.
7) Sedoheptulose 7-phosphate + D-Glyceraldehyde 3-phosphate <=> D-Erythrose 4-phosphate + D-Fructose 6-phosphate (R08575, EC 2.2.1.2). Catalysed by transaldolase: 100632369.
8) D-Erythrose 4-phosphate + D-Xylulose 5-phosphate <=> D-Fructose 6-phosphate + D-Glyceraldehyde 3-phosphate. D-Fructose 6-phosphate + D-Glyceraldehyde 3-phosphate <=> D-Erythrose 4-phosphate + D-Xylulose 5-phosphate (R01067, EC 2.2.1.1). Catalysed by transketolase: 100635725.
9) D-Fructose 6-phosphate <=> alpha-D-Glucose 6-phosphate. alpha-D-Glucose 6-phosphate <=> D-Fructose 6-phosphate (R13199, EC 5.3.1.9). Catalysed by glucose-6-phosphate isomerase: 100636863.
10) alpha-D-Glucose 6-phosphate <=> beta-D-Glucose 6-phosphate (R02739, EC 5.1.3.15, 5.3.1.9). Catalysed by glucose-6-phosphate 1-epimerase: 100631933; glucose-6-phosphate isomerase: 100636863.

## Methionine salvage pathway (module M00034, complete in this genome)
1) L-Methionine <=> S-Adenosyl-L-methionine. Orthophosphate + Diphosphate + S-Adenosyl-L-methionine <=> ATP + L-Methionine + H2O (R00177, EC 2.5.1.6). Catalysed by S-adenosylmethionine synthetase: 100631946, 100632072, 100634988, 100638371.
2) S-Adenosyl-L-methionine <=> S-Adenosylmethioninamine. S-Adenosyl-L-methionine + H+ <=> S-Adenosylmethioninamine + CO2 (R00178, EC 4.1.1.50). Catalysed by S-adenosylmethionine decarboxylase: 100633381.
3) S-Adenosylmethioninamine <=> 5'-Methylthioadenosine. S-Adenosylmethioninamine + Putrescine <=> 5'-Methylthioadenosine + Spermidine (R01920, EC 2.5.1.16). Catalysed by spermidine synthase: 100631769, 100631894, 100634413, 100641892, 109590906.
4) 5'-Methylthioadenosine <=> 5-Methylthio-D-ribose. Reaction R01401. No gene is listed for this step.
5) 5-Methylthio-D-ribose <=> S-Methyl-5-thio-D-ribose 1-phosphate. ATP + 5-Methylthio-D-ribose <=> ADP + S-Methyl-5-thio-D-ribose 1-phosphate (R04143, EC 2.7.1.100). Catalysed by 5-methylthioribose kinase: 105316470.
  Alternative to steps 4-5: 5'-Methylthioadenosine <=> S-Methyl-5-thio-D-ribose 1-phosphate. 5'-Methylthioadenosine + Orthophosphate <=> Adenine + S-Methyl-5-thio-D-ribose 1-phosphate (R01402, EC 2.4.2.28). Catalysed by 5'-methylthioadenosine phosphorylase: 100632709.
6) S-Methyl-5-thio-D-ribose 1-phosphate <=> S-Methyl-5-thio-D-ribulose 1-phosphate (R04420, EC 5.3.1.23). Catalysed by methylthioribose-1-phosphate isomerase: 100632807.
7) S-Methyl-5-thio-D-ribulose 1-phosphate <=> 2,3-Diketo-5-methylthiopentyl-1-phosphate. S-Methyl-5-thio-D-ribulose 1-phosphate <=> 2,3-Diketo-5-methylthiopentyl-1-phosphate + H2O (R07392, EC 4.2.1.109). Catalysed by methylthioribulose-1-phosphate dehydratase: 105311926.
8) 2,3-Diketo-5-methylthiopentyl-1-phosphate <=> 2-Hydroxy-3-keto-5-methylthiopentenyl-1-phosphate. Reaction R07393. No gene is listed for this step.
9) 2-Hydroxy-3-keto-5-methylthiopentenyl-1-phosphate <=> 1,2-Dihydroxy-5-(methylthio)pent-1-en-3-one. Reaction R07394. No gene is listed for this step.
  Alternative to steps 8-9: 2,3-Diketo-5-methylthiopentyl-1-phosphate <=> 1,2-Dihydroxy-5-(methylthio)pent-1-en-3-one. 2,3-Diketo-5-methylthiopentyl-1-phosphate + H2O <=> 1,2-Dihydroxy-5-(methylthio)pent-1-en-3-one + Orthophosphate (R07395, EC 3.1.3.77). Catalysed by enolase-phosphatase E1: 100634727.
10) 1,2-Dihydroxy-5-(methylthio)pent-1-en-3-one <=> 4-Methylthio-2-oxobutanoic acid. 1,2-Dihydroxy-5-(methylthio)pent-1-en-3-one + Oxygen <=> 4-Methylthio-2-oxobutanoic acid + Formate (R07364, EC 1.13.11.54). Catalysed by 1,2-dihydroxy-3-keto-5-methylthiopentene dioxygenase: 100634313.
11) 4-Methylthio-2-oxobutanoic acid <=> L-Methionine. 4-Methylthio-2-oxobutanoic acid + L-Glutamate <=> L-Methionine + 2-Oxoglutarate (R07396, EC 2.6.1.5). Catalysed by tyrosine aminotransferase: 100635686.

## Glucuronate pathway (uronate pathway) (module M00014, complete in this genome)
1) UDP-glucose <=> UDP-glucuronate. UDP-glucose + H2O + 2 NAD+ <=> UDP-glucuronate + 2 NADH + 2 H+ (R00286, EC 1.1.1.22). Catalysed by UDPglucose 6-dehydrogenase: 100635724.
2) UDP-glucuronate <=> beta-D-Glucuronoside. UDP-glucuronate + ROH <=> UDP + beta-D-Glucuronoside (R01383, EC 2.4.1.17). Catalysed by glucuronosyltransferase: 105312289, 105314183, 105314184, 105316309, 105316448, 105316449, 105316922.
3) beta-D-Glucuronoside <=> D-Glucuronate. H2O + beta-D-Glucuronoside <=> D-Glucuronate + Alcohol (R01478, EC 3.2.1.31). Catalysed by beta-glucuronidase: 100635525, 100635650.
4) D-Glucuronate <=> L-Gulonate. L-Gulonate + NADP+ <=> D-Glucuronate + NADPH + H+ (R01481, EC 1.1.1.2). Catalysed by alcohol dehydrogenase (NADP+): 100632875, 100640350.
5) L-Gulonate <=> 3-Dehydro-L-gulonate. L-Gulonate + NAD+ <=> 3-Dehydro-L-gulonate + NADH + H+ (R02640, EC 1.1.1.45). Catalysed by L-gulonate 3-dehydrogenase: 100640580.
6) 3-Dehydro-L-gulonate <=> L-Xylulose. 3-Dehydro-L-gulonate <=> L-Xylulose + CO2 (R01905, EC 4.1.1.34). Catalysed by dehydro-L-gulonate decarboxylase: 100635392.
7) L-Xylulose <=> Xylitol. Xylitol + NADP+ <=> L-Xylulose + NADPH + H+ (R01904, EC 1.1.1.10). Catalysed by L-xylulose reductase: 100635980.
8) Xylitol <=> D-Xylulose. Xylitol + NAD+ <=> D-Xylulose + NADH + H+ (R01896, EC 1.1.1.14). Catalysed by L-iditol 2-dehydrogenase: 100631539, 100641537, 100641664.
9) D-Xylulose <=> D-Xylulose 5-phosphate. ATP + D-Xylulose <=> ADP + D-Xylulose 5-phosphate (R01639, EC 2.7.1.17). Catalysed by xylulokinase: 100632673.

## Adenine ribonucleotide degradation, AMP => Urate (module M00958, complete in this genome)
1) AMP <=> IMP. AMP + H2O <=> IMP + Ammonia (R00181, EC 3.5.4.6). Catalysed by AMP deaminase: 100635902.
2) IMP <=> Inosine. IMP + H2O <=> Inosine + Orthophosphate (R01126, EC 3.1.3.5). Catalysed by 5'-nucleotidase: 100632230, 100637977, 100642075.
3) From the substrate of step 1: AMP <=> Adenosine. AMP + H2O <=> Adenosine + Orthophosphate (R00183, EC 3.1.3.5). Catalysed by 5'-nucleotidase: 100632230, 100637977, 100642075.
4) Adenosine <=> Inosine. Adenosine + H2O <=> Inosine + Ammonia (R01560, EC 3.5.4.4). Catalysed by adenosine deaminase: 100634558.
5) Inosine <=> Hypoxanthine. Inosine + Orthophosphate <=> Hypoxanthine + alpha-D-Ribose 1-phosphate (R01863, EC 2.4.2.1). Catalysed by purine-nucleoside phosphorylase: 100635928, 100636351, 100641067, 109580769.
6) Hypoxanthine <=> Xanthine. Hypoxanthine + NAD+ + H2O <=> Xanthine + NADH + H+ (R01768, EC 1.17.1.4). Catalysed by xanthine dehydrogenase/oxidase: 100631413, 100631668, 100631741, 100632280, 100636568, 100638049, 100639167, 100640399. Alternatively: Hypoxanthine + Oxygen + H2O <=> Xanthine + Hydrogen peroxide (R01769, EC 1.17.3.2). Catalysed by xanthine dehydrogenase/oxidase: 100631413, 100631668, 100631741, 100632280, 100636568, 100638049, 100639167, 100640399.
7) Xanthine <=> Urate. Xanthine + NAD+ + H2O <=> Urate + NADH + H+ (R02103, EC 1.17.1.4). Catalysed by xanthine dehydrogenase/oxidase: 100631413, 100631668, 100631741, 100632280, 100636568, 100638049, 100639167, 100640399. Alternatively: Xanthine + H2O + Oxygen <=> Urate + Hydrogen peroxide (R02107, EC 1.17.3.2). Catalysed by xanthine dehydrogenase/oxidase: 100631413, 100631668, 100631741, 100632280, 100636568, 100638049, 100639167, 100640399.

## Deoxyribonucleotide biosynthesis, ADP/GDP/CDP/UDP => dATP/dGTP/dCTP/dUTP (module M00053, complete in this genome)
1) ADP <=> dADP. dADP + Thioredoxin disulfide + H2O <=> Thioredoxin + ADP (R02017, EC 1.17.4.1). Catalysed by ribonucleoside-diphosphate reductase subunit M1: 100638722; ribonucleoside-diphosphate reductase subunit M2: 100638359.
2) dADP <=> dATP. ATP + dADP <=> ADP + dATP (R01137, EC 2.7.4.6). Catalysed by nucleoside-diphosphate kinase: 100635383, 100637474, 100639531; adenylate/nucleoside-diphosphate kinase: 100634767.
3) New starting compound: GDP <=> dGDP. dGDP + Thioredoxin disulfide + H2O <=> GDP + Thioredoxin (R02019, EC 1.17.4.1). Catalysed by ribonucleoside-diphosphate reductase subunit M1: 100638722; ribonucleoside-diphosphate reductase subunit M2: 100638359.
4) dGDP <=> dGTP. ATP + dGDP <=> ADP + dGTP (R01857, EC 2.7.4.6). Catalysed by nucleoside-diphosphate kinase: 100635383, 100637474, 100639531; adenylate/nucleoside-diphosphate kinase: 100634767.
5) New starting compound: CDP <=> dCDP. dCDP + Thioredoxin disulfide + H2O <=> Thioredoxin + CDP (R02024, EC 1.17.4.1). Catalysed by ribonucleoside-diphosphate reductase subunit M1: 100638722; ribonucleoside-diphosphate reductase subunit M2: 100638359.
6) dCDP <=> dCTP. ATP + dCDP <=> ADP + dCTP (R02326, EC 2.7.4.6). Catalysed by nucleoside-diphosphate kinase: 100635383, 100637474, 100639531; adenylate/nucleoside-diphosphate kinase: 100634767.
7) New starting compound: UDP <=> dUDP. dUDP + Thioredoxin disulfide + H2O <=> Thioredoxin + UDP (R02018, EC 1.17.4.1). Catalysed by ribonucleoside-diphosphate reductase subunit M1: 100638722; ribonucleoside-diphosphate reductase subunit M2: 100638359.
8) dUDP <=> dUTP. ATP + dUDP <=> ADP + dUTP (R02331, EC 2.7.4.6). Catalysed by nucleoside-diphosphate kinase: 100635383, 100637474, 100639531; adenylate/nucleoside-diphosphate kinase: 100634767.

## beta-Oxidation, peroxisome, VLCFA (module M00861, complete in this genome)
1) (6Z,9Z,12Z,15Z,18Z,21Z)-Tetracosahexaenoyl-CoA => (2E,6Z,9Z,12Z,15Z,18Z,21Z)-Tetracosaheptaenoyl-CoA. (6Z,9Z,12Z,15Z,18Z,21Z)-Tetracosahexaenoyl-CoA + Oxygen <=> (2E,6Z,9Z,12Z,15Z,18Z,21Z)-Tetracosaheptaenoyl-CoA + Hydrogen peroxide (R07934, EC 1.3.3.6). Catalysed by acyl-CoA oxidase: 100632079, 100634835, 100636887, 100638349, 100639130, 100641682.
2) (2E,6Z,9Z,12Z,15Z,18Z,21Z)-Tetracosaheptaenoyl-CoA => (3R,6Z,9Z,12Z,15Z,18Z,21Z)-3-Hydroxytetracosahexaenoyl-CoA. (3R,6Z,9Z,12Z,15Z,18Z,21Z)-3-Hydroxytetracosahexaenoyl-CoA <=> (2E,6Z,9Z,12Z,15Z,18Z,21Z)-Tetracosaheptaenoyl-CoA + H2O (R07935, EC 4.2.1.119). Catalysed by (3R)-3-hydroxyacyl-CoA dehydrogenase / 3a,7a,12a-trihydroxy-5b-cholest-24-enoyl-CoA hydratase / enoyl-CoA hydratase 2: 100640903.
3) (3R,6Z,9Z,12Z,15Z,18Z,21Z)-3-Hydroxytetracosahexaenoyl-CoA => (6Z,9Z,12Z,15Z,18Z,21Z)-3-Oxotetracosahexaenoyl-CoA. (3R,6Z,9Z,12Z,15Z,18Z,21Z)-3-Hydroxytetracosahexaenoyl-CoA + NAD+ <=> (6Z,9Z,12Z,15Z,18Z,21Z)-3-Oxotetracosahexaenoyl-CoA + NADH + H+ (R07936, EC 1.1.1.-). Catalysed by (3R)-3-hydroxyacyl-CoA dehydrogenase / 3a,7a,12a-trihydroxy-5b-cholest-24-enoyl-CoA hydratase / enoyl-CoA hydratase 2: 100640903.
4) (6Z,9Z,12Z,15Z,18Z,21Z)-3-Oxotetracosahexaenoyl-CoA => (4Z,7Z,10Z,13Z,16Z,19Z)-Docosahexaenoyl-CoA. (4Z,7Z,10Z,13Z,16Z,19Z)-Docosahexaenoyl-CoA + Acetyl-CoA <=> CoA + (6Z,9Z,12Z,15Z,18Z,21Z)-3-Oxotetracosahexaenoyl-CoA (R07937, EC 2.3.1.176). Catalysed by sterol carrier protein 2: 100638133.
5) New starting compound: (6Z,9Z,12Z,15Z,18Z)-Tetracosapentaenoyl-CoA => (2E,6Z,9Z,12Z,15Z,18Z)-Tetracosahexaenoyl-CoA. (6Z,9Z,12Z,15Z,18Z)-Tetracosapentaenoyl-CoA + Oxygen <=> (2E,6Z,9Z,12Z,15Z,18Z)-Tetracosahexaenoyl-CoA + Hydrogen peroxide (R07950, EC 1.3.3.6). Catalysed by acyl-CoA oxidase: 100632079, 100634835, 100636887, 100638349, 100639130, 100641682.
6) (2E,6Z,9Z,12Z,15Z,18Z)-Tetracosahexaenoyl-CoA => (3R,6Z,9Z,12Z,15Z,18Z)-3-Hydroxytetracosapentaenoyl-CoA. (3R,6Z,9Z,12Z,15Z,18Z)-3-Hydroxytetracosapentaenoyl-CoA <=> (2E,6Z,9Z,12Z,15Z,18Z)-Tetracosahexaenoyl-CoA + H2O (R07951, EC 4.2.1.119). Catalysed by (3R)-3-hydroxyacyl-CoA dehydrogenase / 3a,7a,12a-trihydroxy-5b-cholest-24-enoyl-CoA hydratase / enoyl-CoA hydratase 2: 100640903.
7) (3R,6Z,9Z,12Z,15Z,18Z)-3-Hydroxytetracosapentaenoyl-CoA => (6Z,9Z,12Z,15Z,18Z)-3-Oxotetracosapentaenoyl-CoA. (3R,6Z,9Z,12Z,15Z,18Z)-3-Hydroxytetracosapentaenoyl-CoA + NAD+ <=> (6Z,9Z,12Z,15Z,18Z)-3-Oxotetracosapentaenoyl-CoA + NADH + H+ (R07952, EC 1.1.1.-). Catalysed by (3R)-3-hydroxyacyl-CoA dehydrogenase / 3a,7a,12a-trihydroxy-5b-cholest-24-enoyl-CoA hydratase / enoyl-CoA hydratase 2: 100640903.
8) (6Z,9Z,12Z,15Z,18Z)-3-Oxotetracosapentaenoyl-CoA => (4Z,7Z,10Z,13Z,16Z)-Docosapentaenoyl-CoA. (4Z,7Z,10Z,13Z,16Z)-Docosapentaenoyl-CoA + Acetyl-CoA <=> CoA + (6Z,9Z,12Z,15Z,18Z)-3-Oxotetracosapentaenoyl-CoA (R07953, EC 2.3.1.176). Catalysed by sterol carrier protein 2: 100638133.

## Heme biosynthesis, animals and fungi, glycine => heme (module M00868, complete in this genome)
1) Glycine <=> 5-Aminolevulinate. Succinyl-CoA + Glycine <=> 5-Aminolevulinate + CoA + CO2 (R00830, EC 2.3.1.37). Catalysed by 5-aminolevulinate synthase: 100637067.
